Fatty acid degradation in Saccharomyces cerevisiae
Subsystem of Lahtvee2016 - Automatically generated model for S. cerevisiae - osmo400_2 (BioModels MODEL1511100013), a genome-scale metabolic model of Saccharomyces cerevisiae. It holds 3 reactions.

reaction | equation | compartment | EC | gene rule | PMID
Acyl-coenzyme A oxidase | octadecanoyl-CoA + O2 → hydrogen peroxide + trans-2-C18-CoA | cytosol | 1.3.3.6 | - | -
Acyl-coenzyme A oxidase | palmitoyl-CoA + O2 → hydrogen peroxide + trans-2-C16-CoA | cytosol | 1.3.3.6 | - | -
Acyl-coenzyme A oxidase | myristoyl-CoA + O2 → hydrogen peroxide + trans-2-C14-CoA | cytosol | 1.3.3.6 | - | -